Phenylalanine, tyrosine and tryptophan biosynthesis in Acetobacter aceti
Subsystem of a_aceti (swaldherr/dfba-microbedesign-leuven2023), a genome-scale metabolic model of Acetobacter aceti. It holds 20 reactions and 35 genes.
The model file names no subsystems; reactions are grouped by the subsystem or pathway that their identifiers have in BiGG, VMH, KEGG or MetaCyc, so a group may be only a fragment of its pathway.

reaction | equation | compartment | EC | gene rule | PMID
ATP:shikimate 3-phosphotransferase | ATP + Shikimate -> ADP + H+ + 3-phosphoshikimate | cytosol | 2.7.1.71 | fig|435.5.peg.2007 or A0U92_08785 | -
Phosphoenolpyruvate:3-phosphoshikimate 5-O-(1-carboxyvinyl)-transferase | Phosphoenolpyruvate + 3-phosphoshikimate <-> Phosphate + 5-O--1-Carboxyvinyl-3-phosphoshikimate | cytosol | 2.5.1.19 | fig|435.5.peg.26 or A0U92_00125 or fig|435.5.peg.2661 or A0U92_11710 | -
5-O-(1-Carboxyvinyl)-3-phosphoshikimate phosphate-lyase (chorismate-forming) | 5-O--1-Carboxyvinyl-3-phosphoshikimate -> Phosphate + Chorismate | cytosol | 4.2.3.5 | fig|435.5.peg.1257 or A0U92_05485 | -
Chorismate pyruvate-lyase (amino-accepting) | L-Glutamine + Chorismate -> Pyruvate + L-Glutamate + H+ + Anthranilate | cytosol | 4.1.3.27 | (fig|435.5.peg.1154 or A0U92_05015) and (fig|435.5.peg.1609 or A0U92_06995) | -
N-(5-Phospho-D-ribosyl)anthranilate:pyrophosphate phosphoribosyl-transferase | Anthranilate + PRPP -> PPi + H+ + N-5-phosphoribosyl-anthranilate | cytosol | 2.4.2.18 | fig|435.5.peg.1610 or A0U92_07000 | -
N-(5-Phospho-beta-D-ribosyl)anthranilate ketol-isomerase | N-5-phosphoribosyl-anthranilate <-> 1-(2-carboxyphenylamino)-1-deoxyribulose 5-phosphate | cytosol | 5.3.1.24 | fig|435.5.peg.3613 or A0U92_15900 | -
1-(2-Carboxyphenylamino)-1-deoxy-D-ribulose-5-phosphate carboxy-lyase(cyclizing) | H+ + 1-(2-carboxyphenylamino)-1-deoxyribulose 5-phosphate -> H2O + CO2 + Indoleglycerol phosphate | cytosol | 4.1.1.48 | fig|435.5.peg.1611 or A0U92_07005 | -
(1S,2R)-1-C-(indol-3-yl)glycerol 3-phosphate D-glyceraldehyde-3-phosphate-lyase | Indoleglycerol phosphate <-> Glyceraldehyde3-phosphate + indol | cytosol | 4.1.2.8, 4.2.1.20 | (fig|435.5.peg.237 or A0U92_01010) and (fig|435.5.peg.236 or A0U92_01005) | -
L-serine hydro-lyase (adding indole; L-tryptophan-forming) | L-Serine + indol -> H2O + L-Tryptophan | cytosol | 4.2.1.122, 4.2.1.20 | (fig|435.5.peg.237 or A0U92_01010) and (fig|435.5.peg.236 or A0U92_01005) | -
Chorismate pyruvatemutase | Chorismate -> Prephenate | cytosol | 5.4.99.5 | fig|435.5.peg.2056 or A0U92_09000 or fig|435.5.peg.1581 or A0U92_06865 | -
Prephenate:NAD+ oxidoreductase(decarboxylating) | NAD + Prephenate -> NADH + CO2 + p-hydroxyphenylpyruvate | cytosol | 1.3.1.12 | fig|435.5.peg.2661 or A0U92_11710 | -
Prephenate:NADP+ oxidoreductase(decarboxylating) | NADP + Prephenate -> NADPH + CO2 + p-hydroxyphenylpyruvate | cytosol | 1.3.1.13 | fig|435.5.peg.2661 or A0U92_11710 | -
prephenate hydro-lyase (decarboxylating; phenylpyruvate-forming) | H+ + Prephenate -> H2O + CO2 + Phenylpyruvate | cytosol | 4.2.1.51, 4.2.1.91 | fig|435.5.peg.2056 or A0U92_09000 or fig|435.5.peg.1581 or A0U92_06865 | -
chorismate pyruvate-lyase (amino-accepting; anthranilate-forming) | NH3 + Chorismate -> H2O + Pyruvate + H+ + Anthranilate | cytosol | 4.1.3.27 | (fig|435.5.peg.1154 or A0U92_05015) and (fig|435.5.peg.1609 or A0U92_06995) | -
Shikimate:NADP+ 3-oxidoreductase | NADP + Shikimate <-> NADPH + H+ + 3-Dehydroshikimate | cytosol | 1.1.1.25, 1.1.1.282 | fig|435.5.peg.3334 or fig|435.5.peg.1786 or A0U92_07745 | -
Phosphoenolpyruvate:D-erythrose-4-phosphate C-(1-carboxyvinyl)transferase (phosphate hydrolysing, 2-carboxy-2-oxoethyl-forming) | H2O + Phosphoenolpyruvate + D-Erythrose4-phosphate -> Phosphate + DAHP | cytosol | 2.5.1.54, 4.1.2.15 | fig|435.5.peg.902 or A0U92_03930 | -
2-Dehydro-3-deoxy-D-arabino-heptonate 7-phosphate phosphate-lyase (cyclyzing) | DAHP -> Phosphate + 5-Dehydroquinate | cytosol | 4.2.3.4 | fig|435.5.peg.2007 or A0U92_08785 | -
3-Dehydroquinate hydro-lyase | 5-Dehydroquinate -> H2O + 3-Dehydroshikimate | cytosol | 4.2.1.10 | fig|435.5.peg.954 or A0U92_04180 | -
Quinate:pyrroloquinoline-quinone 3-oxidoreductase | Pyrroloquinoline-quinone + Quinate -> 5-Dehydroquinate + PQQH2 | cytosol | 1.1.5.8, 1.1.99.25 | fig|435.5.peg.39 or A0U92_00185 | -
L-arogenate:NAD+ oxidoreductase | NAD + Pretyrosine -> NADH + CO2 + L-Tyrosine | cytosol | 1.3.1.43, 1.3.1.79 | fig|435.5.peg.2661 or A0U92_11710 | -